Cysteine and methionine metabolism in Leptospira interrogans serovar Icterohaemorrhagiae
Subsystem of 90062.4 (emmamglass/PATHGENN), a genome-scale metabolic model of Leptospira interrogans serovar Icterohaemorrhagiae. It holds 28 reactions and 35 genes.
The model file names no subsystems; reactions are grouped by the subsystem or pathway that their identifiers have in BiGG, VMH, KEGG or MetaCyc, so a group may be only a fragment of its pathway.
The model names genes by KEGG entries, such as lil:LA_2139. These are probably homologs, not this organism's own genes.

1. (R)-2-hydroxyacid:NAD+ oxidoreductase (rxn04934_c), EC 1.1.1.272, 1.1.1.337
   (2R)-3-Sulfolactate + NAD ⇌ 3-Sulfopyruvate + NADH + H+  (cytosol)
   Genes: lil:LA_2139

2. L-Cysteate:2-oxoglutarate aminotransferase (rxn33740_c), EC 2.6.1.1
   L-Cysteate + 2-Oxoglutarate ⇌ L-Glutamate + 3-Sulfopyruvate  (cytosol)
   Genes: kst:KSMBR1_2855 or pmut:DPM13_18890 or pho:PH0771 or lic:LIC_11790

3. 3-Sulfino-L-Alanine:2-Oxoglutarate Aminotransferase (rxn33295_c), EC 2.6.1.1
   3-Sulfinoalanine + 2-Oxoglutarate ⇌ 3-Sulfinopyruvate + L-Glutamate  (cytosol)
   Genes: kst:KSMBR1_2855 or pmut:DPM13_18890 or pho:PH0771 or lic:LIC_11790

4. CGT (rxn34671_c), EC 2.6.1.1, 2.6.1.3
   Mercaptopyruvate + L-Glutamate ⇌ 2-Oxoglutarate + L-Cysteine  (cytosol)
   Genes: kst:KSMBR1_2855 or pmut:DPM13_18890 or pho:PH0771 or lic:LIC_11790

5. O-Acetyl-L-Homoserine Succinate-Lyase (Adding Cysteine) (rxn33298_c), EC 2.5.1.48
   O-Acetyl-L-homoserine + L-Cysteine → Acetate + H+ + Cystathionine  (cytosol)
   Genes: lil:LA_0113

6. O-Succinylhomoserine (Thiol)-Lyase (rxn28045_c), EC 2.5.1.48, 4.2.99.9
   L-Cysteine + O-Succinyl-L-homoserine → (2R)-2-azaniumyl-4-{[(2R)-2-azaniumyl-2-carboxylatoethyl]sulfanyl}butanoate + Succinate + H+  (cytosol)
   Genes: lil:LA_0113

7. Serine Acetyltransferase (rxn27109_c), EC 2.3.1.30
   Acetyl-CoA + L-Serine ⇌ O-Acetyl-L-serine + CoA  (cytosol)
   Genes: lis:LIL_40045 or lil:LA_0062 or bsym:CIT39_05030 or lic:LIC_12184

8. Cysteine Synthase (rxn32343_c), EC 2.5.1.47, 2.5.1.65
   H2S + O-Acetyl-L-serine → Acetate + L-Cysteine  (cytosol)
   Genes: lil:LA_1719 or lil:LA_2097

9. Homoserine O-Succinyltransferase (rxn33981_c), EC 2.3.1.46
   Succinyl-CoA + L-Homoserine → CoA + O-Succinyl-L-homoserine  (cytosol)
   Genes: lil:LA_2061 or pbas:SMSP2_01647

10. METBALT-RXN (rxn27994_c), EC 2.5.1.48, 4.3.1.-
   O-Succinyl-L-homoserine + H2O → Succinate + NH3 + H+ + 2-Oxobutyrate  (cytosol)
   Genes: lil:LA_0113

11. Acetyl-CoA:L-homoserine O-acetyltransferase (rxn01303_c), EC 2.3.1.31
   Acetyl-CoA + L-Homoserine → CoA + O-Acetyl-L-homoserine  (cytosol)
   Genes: lil:LA_2061 or pbas:SMSP2_01647

12. O-Acetyl-L-Homoserine:Hydrogen Sulfide S-(3-Amino-3-Carboxypropyl)Transferase (rxn35281_c), EC 2.5.1.49, 4.2.99.10
   H2S + O-Acetyl-L-homoserine → Acetate + Homocysteine  (cytosol)
   Genes: lic:LIC_11852

13. 5-Methyltetrahydrofolate:L-homocysteine S-methyltransferase (rxn35345_c), EC 2.1.1.13
   Homocysteine + 5-Methyltetrahydrofolate ⇌ L-Methionine + Tetrahydrofolate  (cytosol)
   Genes: lil:LB_108

14. Methionine Adenosyltransferase (rxn28979_c), EC 2.5.1.6
   H2O + ATP + L-Methionine → Phosphate + PPi + S-Adenosyl-L-methionine + H+  (cytosol)
   Genes: lil:LA_2633

15. DNA (cytosine-5-)-methyltransferase (rxn35283_c), EC 2.1.1.37
   DNA cytosine + S-Adenosyl-L-methionine ⇌ DNA 5-methylcytosine + S-Adenosyl-homocysteine + H+  (cytosol)
   Genes: crz:D1345_10395 or mbh:MMB_0688 or bhy:BHWA1_00699

16. S-Adenosyl-L-homocysteine homocysteinylribohydrolase (rxn00143_c), EC 3.2.2.9
   H2O + S-Adenosyl-homocysteine ⇌ S-Ribosylhomocysteine + Adenine  (cytosol)
   Genes: rce:RC1_0642 or chd:Calhy_1552

17. 5'-methylthioadenosine nucleosidase (rxn30734_c), EC 3.2.2.16, 3.2.2.9
   5-Methylthioadenosine + H2O ⇌ 5-Methylthio-D-ribose + Adenine  (cytosol)
   Genes: rce:RC1_0642 or chd:Calhy_1552

18. S-Methyl-5'-Thioadenosine:Phosphate S-Methyl-5-Thio-Alpha-D-Ribosyl-Transferase (rxn01022_c), EC 2.4.2.28
   methylthioribose-1-phosphate + Adenine → Phosphate + 5-Methylthioadenosine  (cytosol)
   Genes: thef:E1B22_09150 or lic:LIC_13399

19. Putrescine Aminopropyltransferase (rxn28988_c), EC 2.5.1.16
   Putrescine + S-Adenosylmethioninamine ⇌ Spermidine + H+ + 5-Methylthioadenosine  (cytosol)
   Genes: lil:LB_311 or lis:LIL_10439

20. S-Adenosylmethioninamine:Spermidine 3-Aminopropyltransferase (rxn34576_c), EC 2.5.1.16, 2.5.1.22
   Spermine + H+ + 5-Methylthioadenosine ⇌ Spermidine + S-Adenosylmethioninamine  (cytosol)
   Genes: lil:LB_311 or lis:LIL_10439

21. ADENOSYLHOMOCYSTEINASE-RXN (rxn33400_c), EC 3.3.1.1
   H2O + S-Adenosyl-homocysteine ⇌ Adenosine + Homocysteine  (cytosol)
   Genes: lil:LB_106

22. Adenosylmethionine Decarboxylase (rxn32132_c), EC 4.1.1.50
   S-Adenosyl-L-methionine + H+ → CO2 + S-Adenosylmethioninamine  (cytosol)
   Genes: dto:TOL2_C19140 or lil:LB_312a

23. L-Methionine methanethiol-lyase (deaminating) (rxn30731_c), EC 4.4.1.11
   H2O + L-Methionine → MTTL + NH3 + 2-Oxobutyrate  (cytosol)
   Genes: cbi:CLJ_B0032

24. 5-Methylthio-5-deoxy-D-ribose-1-phosphate ketol-isomerase (rxn03057_c), EC 5.3.1.23
   methylthioribose-1-phosphate ⇌ methylthioribulose-1-phosphate  (cytosol)
   Genes: lic:LIC_11175

25. S-Methyl-5-thio-D-ribulose-1-phosphate hydro-lyase (rxn05104_c), EC 4.2.1.109
   methylthioribulose-1-phosphate → 2,3-diketo5-methylthio-1-phosphopentane + H2O  (cytosol)
   Genes: lil:LB_292

26. 5-(Methylthio)-2,3-Dioxopentyl-Phosphate Phosphohydrolase (Isomerizing) (rxn05107_c), EC 3.1.3.77
   2,3-diketo5-methylthio-1-phosphopentane + H2O → 1,2-dihydroxy-3-keto-5-methylthiopentene + Phosphate  (cytosol)
   Genes: lil:LA_0929

27. 1,2-Dihydroxy-5-(Methylthio)Pent-1-En-3-One:Oxygen Oxidoreductase (rxn32462_c), EC 1.13.11.54
   O2 + 1,2-dihydroxy-3-keto-5-methylthiopentene → 4-methylthio 2-oxobutyrate + Formate + 2 H+  (cytosol)
   Genes: lil:LB_293

28. 3-Mercaptopyruvate:cyanide sulfurtransferase (rxn02229_c), EC 2.8.1.2
   Sulfite + Mercaptopyruvate ⇌ Pyruvate + H2S2O3  (cytosol)
   Genes: lil:LA_2947

Genes: rce:RC1_0642, chd:Calhy_1552, lil:LA_0113, crz:D1345_10395, mbh:MMB_0688, bhy:BHWA1_00699, lil:LA_0929, lil:LA_2139, lil:LB_108, lis:LIL_40045, lil:LA_0062, bsym:CIT39_05030, lic:LIC_12184, lil:LB_106, lil:LB_311, lis:LIL_10439, lil:LB_292, lil:LA_1719, lil:LA_2097, dto:TOL2_C19140, lil:LB_312a, kst:KSMBR1_2855, pmut:DPM13_18890, pho:PH0771, lic:LIC_11790, lil:LA_2061, pbas:SMSP2_01647, lic:LIC_11852, lil:LA_2633, thef:E1B22_09150, lic:LIC_13399, cbi:CLJ_B0032, lil:LB_293, lic:LIC_11175, lil:LA_2947